Glycerolipid metabolism in Streptococcus uberis
Subsystem of 1349.246 (emmamglass/ProbioticsAndWomensHealth), a genome-scale metabolic model of Streptococcus uberis. It holds 5 reactions and 8 genes.
The model file names no subsystems; reactions are grouped by the subsystem or pathway that their identifiers have in BiGG, VMH, KEGG or MetaCyc, so a group may be only a fragment of its pathway.
Identifiers like sub:SUB0714 are KEGG genes, often of other species, which seem to stand in for this genome's matching genes.

reaction | equation | compartment | EC | gene rule | PMID
rxn06850_c: Phosphatidylglycerol:Membrane-Derived-Oligosaccharide-D-Glucose Glycerophosphotransferase | Phosphatidylglycerol + Diglucosyl-diacylglycerol <-> Glycerophosphoglycoglycerolipid + 1,2-Diacyl-sn-glycerol | cytosol | 2.7.8.20 | sub:SUB0714 | -
rxn06139_c: ATP:1,2-diacylglycerol 3-phosphotransferase | ATP + 1,2-Diacyl-sn-glycerol <-> ADP + H+ + 1,2-diacyl-sn-glycerol 3-phosphate | cytosol | 2.7.1.107 | sub:SUB0659 or apr:Apre_0330 or jeh:EJN90_04095 or sub:SUB0932 | -
rxn00744_c: ATP:glycerone phosphotransferase | ATP + Glycerone <-> ADP + H+ + Glycerone-phosphate | cytosol | 2.7.1.29 | llc:LACR_0250 | -
rxn00615_c: ATP:glycerol 3-phosphotransferase | ATP + Glycerol <-> ADP + H+ + Glycerol-3-phosphate | cytosol | 2.7.1.30 | sub:SUB1433 | -
rxn00610_c: Sn-Glycerol-3-Phosphate Phosphohydrolase | Glycerol-3-phosphate + H2O -> Glycerol + Phosphate | cytosol | 3.1.3.21 | vpn:A21D_00453 | -